2775506928_genes (wtscott31/megasphaera-mjr8396c-gem): benzoyl-CoA biosynthesis
Organism: Megasphaera sp. MJR8396C
60 reactions and 4 genes.

1. Succinyl-CoA:acetyl-CoA C-acyltransferase (rxn00598_c0), EC 2.3.1.16, 2.3.1.9
   CoA + 3-Oxoadipyl-CoA → Acetyl-CoA + Succinyl-CoA  (cytosol)
   Genes: 2776382512 or 2776382513

2. acetyl-CoA:propanoyl-CoA 2-C-acetyltransferase (rxn00676_c0), EC 2.3.1.16, 2.3.1.9
   Acetyl-CoA + Propionyl-CoA ⇌ CoA + 2-Methylacetoacetyl-CoA  (cytosol)
   Genes: 2776382512 or 2776382513

3. butanoyl-CoA:acetyl-CoA C-butanoyltransferase (rxn00874_c0), EC 2.3.1.16, 2.3.1.9
   Acetyl-CoA + Butyryl-CoA ⇌ CoA + 3-Oxohexanoyl-CoA  (cytosol)
   Genes: 2776382512 or 2776382513

4. (S)-Hydroxyhexanoyl-CoA:NAD+ oxidoreductase (rxn03249_c0), EC 1.1.1.35
   NAD + (S)-Hydroxyhexanoyl-CoA ⇌ H+ + NADH + 3-Oxohexanoyl-CoA  (cytosol)
   Genes: 2776381615

5. Octanoyl-CoA:acetyl-CoA C-acyltransferase (rxn02680_c0), EC 2.3.1.16, 2.3.1.9
   Acetyl-CoA + Octanoyl-CoA ⇌ CoA + 3-Oxodecanoyl-CoA  (cytosol)
   Genes: 2776382512 or 2776382513

6. (S)-Hydroxydecanoyl-CoA:NAD+ oxidoreductase (rxn03244_c0), EC 1.1.1.35
   NAD + (S)-Hydroxydecanoyl-CoA ⇌ H+ + NADH + 3-Oxodecanoyl-CoA  (cytosol)
   Genes: 2776381615

7. myristoyl-CoA:acetylCoA C-myristoyltransferase (rxn02804_c0), EC 2.3.1.16, 2.3.1.9
   Acetyl-CoA + Myristoyl-CoA ⇌ CoA + 3-Oxopalmitoyl-CoA  (cytosol)
   Genes: 2776382512 or 2776382513

8. (S)-3-Hydroxyhexadecanoyl-CoA:NAD+ oxidoreductase (rxn03239_c0), EC 1.1.1.35
   NAD + (S)-3-Hydroxyhexadecanoyl-CoA ⇌ H+ + NADH + 3-Oxopalmitoyl-CoA  (cytosol)
   Genes: 2776381615

9. Decanoyl-CoA:acetyl-CoA C-acyltransferase (rxn03243_c0), EC 2.3.1.16, 2.3.1.9
   Acetyl-CoA + Decanoyl-CoA ⇌ CoA + 3-Oxododecanoyl-CoA  (cytosol)
   Genes: 2776382512 or 2776382513

10. (S)-3-Hydroxydodecanoyl-CoA:NAD+ oxidoreductase (rxn03242_c0), EC 1.1.1.35
   NAD + (S)-3-Hydroxydodecanoyl-CoA ⇌ H+ + NADH + 3-Oxododecanoyl-CoA  (cytosol)
   Genes: 2776381615

11. Hexanoyl-CoA:acetyl-CoA C-acyltransferase (rxn03248_c0), EC 2.3.1.16, 2.3.1.9
   Acetyl-CoA + Hexanoyl-CoA ⇌ CoA + 3-Oxooctanoyl-CoA  (cytosol)
   Genes: 2776382512 or 2776382513

12. (S)-Hydroxyoctanoyl-CoA:NAD+ oxidoreductase (rxn03246_c0), EC 1.1.1.35
   NAD + (S)-Hydroxyoctanoyl-CoA ⇌ H+ + NADH + 3-Oxooctanoyl-CoA  (cytosol)
   Genes: 2776381615

13. rxn03796 (rxn03796_c0), EC 2.3.1.16, 2.3.1.9
   CoA + Benzoyl acetyl-CoA ⇌ H+ + Acetyl-CoA + Benzoyl-CoA  (cytosol)
   Genes: 2776382512 or 2776382513

14. Acyl-CoA:acetyl-CoA C-acyltransferase (rxn05831_c0), EC 2.3.1.16, 2.3.1.9
   Acetyl-CoA + Acyl-CoA ⇌ CoA + 3-Oxoacyl-CoA  (cytosol)
   Genes: 2776382512 or 2776382513

15. (3S)-3-Hydroxyacyl-CoA:NAD+ oxidoreductase (rxn06037_c0), EC 1.1.1.35
   NAD + (S)-3-Hydroxyacyl-CoA ⇌ H+ + NADH + 3-Oxoacyl-CoA  (cytosol)
   Genes: 2776381615

16. Lauroyl-CoA:acetyl-CoA C-acyltransferase (rxn06510_c0), EC 2.3.1.16, 2.3.1.9
   Acetyl-CoA + Lauroyl-CoA ⇌ CoA + 3-Oxotetradecanoyl-CoA  (cytosol)
   Genes: 2776382512 or 2776382513

17. (S)-3-Hydroxytetradecanoyl-CoA:NAD+ oxidoreductase (rxn06777_c0), EC 1.1.1.35
   H+ + NADH + 3-Oxotetradecanoyl-CoA → NAD + (S)-3-Hydroxytetradecanoyl-CoA  (cytosol)
   Genes: 2776381615

18. (S)-3-Hydroxytetradecanoyl-CoA hydro-lyase (rxn03241_c0), EC 4.2.1.74
   (S)-3-Hydroxytetradecanoyl-CoA ⇌ H2O + (2E)-Tetradecenoyl-CoA  (cytosol)
   Genes: 2776381616

19. rxn07681 (rxn07681_c0), EC 2.3.1.16, 2.3.1.9
   Acetyl-CoA + OPC6-CoA ⇌ CoA + 3-Oxo-OPC8-CoA  (cytosol)
   Genes: 2776382512 or 2776382513

20. rxn07680 (rxn07680_c0), EC 1.1.1.35
   NAD + 3-Hydroxy-OPC8-CoA ⇌ H+ + NADH + 3-Oxo-OPC8-CoA  (cytosol)
   Genes: 2776381615

21. rxn07685 (rxn07685_c0), EC 2.3.1.16, 2.3.1.9
   Acetyl-CoA + OPC4-CoA ⇌ CoA + 3-Oxo-OPC6-CoA  (cytosol)
   Genes: 2776382512 or 2776382513

22. rxn07684 (rxn07684_c0), EC 1.1.1.35
   NAD + 3-Hydroxy-OPC6-CoA ⇌ H+ + NADH + 3-Oxo-OPC6-CoA  (cytosol)
   Genes: 2776381615

23. rxn07689 (rxn07689_c0), EC 2.3.1.16, 2.3.1.9
   Acetyl-CoA + (+)-7-Isojasmonic acid CoA ⇌ CoA + 3-Oxo-OPC4-CoA  (cytosol)
   Genes: 2776382512 or 2776382513

24. rxn07688 (rxn07688_c0), EC 1.1.1.35
   NAD + 3-Hydroxy-OPC4-CoA ⇌ H+ + NADH + 3-Oxo-OPC4-CoA  (cytosol)
   Genes: 2776381615

25. rxn07727 (rxn07727_c0), EC 2.3.1.16, 2.3.1.9
   Acetyl-CoA + (4Z,7Z,10Z,13Z,16Z,19Z)-Docosahexaenoyl-CoA ⇌ CoA + (6Z,9Z,12Z,15Z,18Z,21Z)-3-Oxotetracosahexa-6,9,12,15,18,21-enoyl-CoA  (cytosol)
   Genes: 2776382512 or 2776382513

26. rxn07743 (rxn07743_c0), EC 2.3.1.16, 2.3.1.9
   Acetyl-CoA + (4Z,7Z,10Z,13Z,16Z)-Docosapentaenoyl-CoA ⇌ CoA + (6Z,9Z,12Z,15Z,18Z)-3-Oxotetracosapenta-6,9,12,15,18-enoyl-CoA  (cytosol)
   Genes: 2776382512 or 2776382513

27. 7-methyl-3-oxo-6-octenoyl-CoA:acetyl-CoA C-acyltransferase (rxn07880_c0), EC 2.3.1.16, 2.3.1.9
   CoA + 7-Methyl-3-oxo-6-octenoyl-CoA ⇌ Acetyl-CoA + 5-Methylhex-4-enoyl-CoA  (cytosol)
   Genes: 2776382512 or 2776382513

28. 3-methylcrotonyl-CoA:acetyl-CoA C-acyltransferase (rxn07884_c0), EC 2.3.1.16, 2.3.1.9
   CoA + 5-Methyl-3-oxo-4-hexenoyl-CoA ⇌ H+ + Acetyl-CoA + Dimethylacryloyl-CoA  (cytosol)
   Genes: 2776382512 or 2776382513

29. 3-Hydroxyisopentyl-CoA hydro-lyase (rxn02888_c0), EC 4.2.1.17
   3-Hydroxyisovaleryl-CoA ⇌ H2O + H+ + Dimethylacryloyl-CoA  (cytosol)
   Genes: 2776381616

30. (S)-3-Hydroxybutanoyl-CoA:NAD+ oxidoreductase (rxn01451_c0), EC 1.1.1.35
   NAD + (S)-3-Hydroxybutyryl-CoA ⇌ H+ + NADH + Acetoacetyl-CoA  (cytosol)
   Genes: 2776381615

31. 3-Hydroxypropionyl-CoA hydro-lyase (rxn02181_c0), EC 4.2.1.116
   3-Hydroxypropanoyl-CoA ⇌ H2O + Acrylyl-CoA  (cytosol)
   Genes: 2776381616

32. (S)-3-Hydroxydodecanoyl-CoA hydro-lyase (rxn02911_c0), EC 4.2.1.74
   (S)-3-Hydroxydodecanoyl-CoA ⇌ H2O + (2E)-Dodecenoyl-CoA  (cytosol)
   Genes: 2776381616

33. (2S,3S)-3-Hydroxy-2-methylbutanoyl-CoA hydro-liase (rxn02934_c0), EC 4.2.1.150
   2-methyl-3-hydroxy-butyryl-CoA ⇌ H2O + Tiglyl-CoA  (cytosol)
   Genes: 2776381616

34. Enoyl-CoA-hydratase-1 (rxn13450_c0), EC 4.2.1.17
   H2O + H+ + Tiglyl-CoA ⇌ 3-Hydroxy-2-methyl-butyryl-CoA  (cytosol)
   Genes: 2776381616

35. (S)-3-Hydroxyisobutyryl-CoA hydro-lyase (rxn02949_c0), EC 4.2.1.150
   H2O + Methacrylyl-CoA ⇌ (S)-3-Hydroxyisobutyryl-CoA  (cytosol)
   Genes: 2776381616

36. (S)-3-Hydroxyhexadecanoyl-CoA hydro-lyase (rxn03240_c0), EC 4.2.1.74
   (S)-3-Hydroxyhexadecanoyl-CoA ⇌ H2O + (2E)-Hexadecenoyl-CoA  (cytosol)
   Genes: 2776381616

37. (S)-Hydroxydecanoyl-CoA hydro-lyase (rxn03245_c0), EC 4.2.1.74
   (S)-Hydroxydecanoyl-CoA ⇌ H2O + (2E)-Decenoyl-CoA  (cytosol)
   Genes: 2776381616

38. (S)-Hydroxyoctanoyl-CoA hydro-lyase (rxn03247_c0), EC 4.2.1.74
   (S)-Hydroxyoctanoyl-CoA ⇌ H2O + (2E)-Octenoyl-CoA  (cytosol)
   Genes: 2776381616

39. (S)-Hydroxyhexanoyl-CoA hydro-lyase (rxn03250_c0), EC 4.2.1.74
   (S)-Hydroxyhexanoyl-CoA ⇌ H2O + (2E)-Hexenoyl-CoA  (cytosol)
   Genes: 2776381616

40. 3alpha,7alpha,24-trihydroxy-5beta-cholestanoyl-CoA:NAD+ oxidoreductase (rxn03287_c0), EC 1.1.1.35
   NAD + 3alpha,7alpha,24-Trihydroxy-5beta-cholestanoyl-CoA ⇌ H+ + NADH + 3alpha,7alpha-Dihydroxy-5beta-24-oxocholestanoyl-CoA  (cytosol)
   Genes: 2776381615

41. acetyl-CoA C-acyltransferase, putative / 3-ketoacyl-CoA thiolase, putative (rxn03288_c0), EC 2.3.1.16, 2.3.1.9
   CoA + 3alpha,7alpha-Dihydroxy-5beta-24-oxocholestanoyl-CoA → Propionyl-CoA + Chenodeoxyglycocholoyl-CoA  (cytosol)
   Genes: 2776382512 or 2776382513

42. 3alpha,7alpha,12alpha,24-tetrahydroxy-5beta-cholestanoyl-CoA:NAD+ oxidoreductase (rxn03289_c0), EC 1.1.1.35
   NAD + 3alpha,7alpha,12alpha,24-Tetrahydroxy-5beta-cholestanoyl-CoA ⇌ H+ + NADH + 3alpha,7alpha,12alpha-Trihydroxy-5beta-24-oxocholestanoyl-CoA  (cytosol)
   Genes: 2776381615

43. 3alpha,7alpha,12alpha,24-tetrahydroxy-5beta-cholestanoyl-CoA:NAD+ oxidoreductase (rxn15495_c0), EC 1.1.1.35
   NAD + (24R,25R)-3alpha,7alpha,12alpha,24-Tetrahydroxy-5beta-cholestan-26- oyl-CoA ⇌ H+ + NADH + 3alpha,7alpha,12alpha-Trihydroxy-5beta-24-oxocholestanoyl-CoA  (cytosol)
   Genes: 2776381615

44. (3S)-3-Hydroxyacyl-CoA:NAD+ oxidoreductase (rxn03860_c0), EC 1.1.1.35
   NAD + (Hydroxymethylphenyl)succinyl-CoA ⇌ H+ + NADH + Benzoylsuccinyl-CoA  (cytosol)
   Genes: 2776381615

45. cis-2-Methyl-5-isopropylhexa-2,5-dienoyl-CoA hydro-lyase (rxn04274_c0), EC 4.2.1.17
   H2O + cis-2-Methyl-5-isopropylhexa-2,5-dienoyl-CoA ⇌ 3-Hydroxy-2,6-dimethyl-5-methylene-heptanoyl-CoA  (cytosol)
   Genes: 2776381616

46. trans-2-Methyl-5-isopropylhexa-2,5-dienoyl-CoA hydro-lyase (rxn04275_c0), EC 4.2.1.17
   H2O + trans-2-Methyl-5-isopropylhexa-2,5-dienoyl-CoA ⇌ 3-Hydroxy-2,6-dimethyl-5-methylene-heptanoyl-CoA  (cytosol)
   Genes: 2776381616

47. (S)-3-hydroxyacyl-CoA:NAD+ oxidoreductase (rxn04750_c0), EC 1.1.1.157
   H+ + NADH + 3-Oxoadipyl-CoA → NAD + (3S)-3-Hydroxyadipyl-CoA  (cytosol)
   Genes: 2776381615

48. (3S)-3-hydroxyacyl-CoA hydro-lyase (rxn04751_c0), EC 4.2.1.17
   H2O + 5-Carboxy-2-pentenoyl-CoA ⇌ H+ + (3S)-3-Hydroxyadipyl-CoA  (cytosol)
   Genes: 2776381616

49. (3S)-3-Hydroxyacyl-CoA hydro-lyase (rxn06216_c0), EC 4.2.1.74
   (S)-3-Hydroxyacyl-CoA ⇌ H2O + trans-2-Enoyl-CoA  (cytosol)
   Genes: 2776381616

50. (3R)-3-Hydroxyacyl-CoA hydro-lyase (rxn06347_c0), EC 4.2.1.17
   (R)-3-Hydroxyacyl-CoA ⇌ H2O + cis-2,3-Dehydroacyl-CoA  (cytosol)
   Genes: 2776381616

51. rxn07679 (rxn07679_c0), EC 4.2.1.74
   3-Hydroxy-OPC8-CoA ⇌ H2O + trans-2-Enoyl-OPC8-CoA  (cytosol)
   Genes: 2776381616

52. rxn07683 (rxn07683_c0), EC 4.2.1.74
   3-Hydroxy-OPC6-CoA ⇌ H2O + trans-2-Enoyl-OPC6-CoA  (cytosol)
   Genes: 2776381616

53. rxn07687 (rxn07687_c0), EC 4.2.1.74
   3-Hydroxy-OPC4-CoA ⇌ H2O + trans-2-Enoyl-OPC4-CoA  (cytosol)
   Genes: 2776381616

54. 3-hydroxy-5-methylhex-4-enoyl-CoA hydro-lyase (rxn07882_c0), EC 4.2.1.17
   H2O + (2E)-5-Methylhexa-2,4-dienoyl-CoA ⇌ 3-Hydroxy-5-methylhex-4-enoyl-CoA  (cytosol)
   Genes: 2776381616

55. 3-hydroxy-5-methylhex-4-enoyl-CoA:NAD+ oxidoreductase (rxn07883_c0), EC 1.1.1.35
   NAD + 3-Hydroxy-5-methylhex-4-enoyl-CoA ⇌ H+ + NADH + 5-Methyl-3-oxo-4-hexenoyl-CoA  (cytosol)
   Genes: 2776381615

56. 3-hydroxyacyl-CoA dehydratase (3-hydroxyoctadecanoyl-CoA) (rxn08413_c0), EC 4.2.1.17
   (S)-3-Hydroxyoctadecanoyl-CoA ⇌ H2O + (2E)-Octadecenoyl-CoA  (cytosol)
   Genes: 2776381616

57. 3-hydroxyacyl-CoA dehydrogenase (3-oxooctadecanoyl-CoA) (rxn08700_c0), EC 1.1.1.35
   NAD + (S)-3-Hydroxyoctadecanoyl-CoA → H+ + NADH + 3-Oxostearoyl-CoA  (cytosol)
   Genes: 2776381615

58. 3-ketoacyl-CoA thiolase (rxn08767_c0), EC 2.3.1.16, 2.3.1.9
   CoA + 3-Oxostearoyl-CoA → H+ + Acetyl-CoA + Palmitoyl-CoA  (cytosol)
   Genes: 2776382512 or 2776382513

59. Enoyl-CoA hydratase (rxn11152_c0), EC 4.2.1.17
   H2O + H+ + Methacrylyl-CoA ⇌ 3-Hydroxyisobutyryl-CoA  (cytosol)
   Genes: 2776381616

60. 3-Hydroxy-2-methylpropanoate:NAD+ oxidoreductase (rxn15510_c0), EC 1.1.1.35
   NAD + (2R)-3-hydroxy-2-methylpropanoate ⇌ H+ + NADH + (2S)-2-methyl-3-oxopropanoate  (cytosol)
   Genes: 2776381615

Genes: 2776382512, 2776382513, 2776381615, 2776381616